Phenylpropanoid biosynthesis in Yersinia pestis bv. Antiqua (strain Antiqua)
Subsystem of Path2Models BMID000000141013, a genome-scale metabolic model of Yersinia pestis bv. Antiqua (strain Antiqua). It holds 5 reactions and 3 genes.
The model assigns no subsystems; reactions are grouped by the KEGG pathway of their KEGG reaction, so a group may be only a fragment of its pathway. Arrows are two-way because the pipeline did not curate directions.

1. Donor:hydrogen-peroxide oxidoreductase, EC 1.11.1.21, 1.11.1.7
   4-hydroxycinnamyl alcohol <-> p-hydroxyphenyl lignin  (intracellular)
   Genes: YPA_2825

2. Donor:hydrogen-peroxide oxidoreductase, EC 1.11.1.21, 1.11.1.7
   coniferol <-> guaiacyl lignin  (intracellular)
   Genes: YPA_2825

3. Donor:hydrogen-peroxide oxidoreductase, EC 1.11.1.21, 1.11.1.7
   sinapyl alcohol <-> syringal lignin  (intracellular)
   Genes: YPA_2825

4. beta-D-Glucosyl-2-coumarinate glucohydrolase, EC 3.2.1.21
   H2O + cis-beta-D-glucosyl-2-hydroxycinnamate <-> cis-2-coumarate + D-glucopyranose  (intracellular)
   Genes: YPA_2548 or YPA_3174

5. R04999
   H2O + coumarin <-> H(+) + cis-2-coumarate  (intracellular)

Genes: YPA_2825, YPA_2548, YPA_3174